One subsystem of iYL1228 strain model KP12796, a genome-scale metabolic model of Klebsiella pneumoniae strain KP12796: 218 reactions and 21 genes (part 2 of 2).

reaction | equation | compartment | EC | gene rule | PMID
2-acyl-glycerophospho-glycerol acyltransferase (n-C16:0) | 2-Acyl-sn-glycero-3-phosphoglycerol (n-C16:0) + ATP C10H12N5O13P3 + Hexadecanoate (n-C16:0) -> AMP C10H12N5O7P + Phosphatidylglycerol (dihexadecanoyl, n-C16:0) + Diphosphate | cytosol | - | aas [KPN_03245] | -
Lysophospholipase L2 (2-acylglycerophosphotidate, n-C16:1) | 2-hexadec-9-enoyl-sn-glycerol 3-phosphate + H2O -> Glycerol 3-phosphate + 2 H+ + Hexadecenoate (n-C16:1) | cytosol | - | pldB [KPN_04321] | -
2-acyl-glycerophospho-ethanolamine acyltransferase (n-C16:1) | 2-Acyl-sn-glycero-3-phosphoethanolamine (n-C16:1) + ATP C10H12N5O13P3 + Hexadecenoate (n-C16:1) -> AMP C10H12N5O7P + Phosphatidylethanolamine (dihexadec-9enoyl, n-C16:1) + Diphosphate | cytosol | - | aas [KPN_03245] | -
2-acyl-glycerophospho-glycerol acyltransferase (n-C16:1) | 2-Acyl-sn-glycero-3-phosphoglycerol (n-C16:1) + ATP C10H12N5O13P3 + Hexadecenoate (n-C16:1) -> AMP C10H12N5O7P + Phosphatidylglycerol (dihexadec-9-enoyl, n-C16:1) + Diphosphate | cytosol | - | aas [KPN_03245] | -
Lysophospholipase L2 (2-acylglycerophosphotidate, n-C18:0) | 2-octadecanoyl-sn-glycerol 3-phosphate + H2O -> Glycerol 3-phosphate + 2 H+ + Octadecanoate (n-C18:0) | cytosol | 3.1.1.5 | pldB [KPN_04321] | -
2-acyl-glycerophospho-ethanolamine acyltransferase (n-C18:0) | 2-Acyl-sn-glycero-3-phosphoethanolamine (n-C18:0) + ATP C10H12N5O13P3 + Octadecanoate (n-C18:0) -> AMP C10H12N5O7P + Phosphatidylethanolamine (dioctadecanoyl, n-C18:0) + Diphosphate | cytosol | 2.3.1.40 | aas [KPN_03245] | -
2-acyl-glycerophospho-glycerol acyltransferase (n-C18:0) | 2-Acyl-sn-glycero-3-phosphoglycerol (n-C18:0) + ATP C10H12N5O13P3 + Octadecanoate (n-C18:0) -> AMP C10H12N5O7P + Phosphatidylglycerol (dioctadecanoyl, n-C18:0) + Diphosphate | cytosol | - | aas [KPN_03245] | -
Lysophospholipase L2 (2-acylglycerophosphotidate, n-C18:1) | 2-octadec-11-enoyl-sn-glycerol 3-phosphate + H2O -> Glycerol 3-phosphate + 2 H+ + Octadecenoate (n-C18:1) | cytosol | - | pldB [KPN_04321] | -
2-acyl-glycerophospho-ethanolamine acyltransferase (n-C18:1) | 2-Acyl-sn-glycero-3-phosphoethanolamine (n-C18:1) + ATP C10H12N5O13P3 + Octadecenoate (n-C18:1) -> AMP C10H12N5O7P + Phosphatidylethanolamine (dioctadec-11-enoyl, n-C18:1) + Diphosphate | cytosol | - | aas [KPN_03245] | -
2-acyl-glycerophospho-glycerol acyltransferase (n-C18:1) | 2-Acyl-sn-glycero-3-phosphoglycerol (n-C18:1) + ATP C10H12N5O13P3 + Octadecenoate (n-C18:1) -> AMP C10H12N5O7P + Phosphatidylglycerol (dioctadec-11-enoyl, n-C18:1) + Diphosphate | cytosol | - | aas [KPN_03245] | -
Lysophospholipase L2 (2-acylglycerophosphoethanolamine, n-C12:0) | 2-Acyl-sn-glycero-3-phosphoethanolamine (n-C12:0) + H2O -> Dodecanoate (n-C12:0) + Sn-Glycero-3-phosphoethanolamine + H+ | cytosol | - | pldB [KPN_04321] | -
Lysophospholipase L2 (2-acylglycerophosphoethanolamine, n-C14:0) | 2-Acyl-sn-glycero-3-phosphoethanolamine (n-C14:0) + H2O -> Sn-Glycero-3-phosphoethanolamine + H+ + Tetradecanoate (n-C14:0) | cytosol | - | pldB [KPN_04321] | -
Lysophospholipase L2 (2-acylglycerophosphoethanolamine, n-C14:1) | 2-Acyl-sn-glycero-3-phosphoethanolamine (n-C14:1) + H2O -> Sn-Glycero-3-phosphoethanolamine + H+ + Tetradecenoate (n-C14:1) | cytosol | - | pldB [KPN_04321] | -
Lysophospholipase L2 (2-acylglycerophosphoethanolamine, n-C16:0) | 2-Acyl-sn-glycero-3-phosphoethanolamine (n-C16:0) + H2O -> Sn-Glycero-3-phosphoethanolamine + H+ + Hexadecanoate (n-C16:0) | cytosol | 3.1.1.5 | pldB [KPN_04321] | -
Lysophospholipase L2 (2-acylglycerophosphoethanolamine, n-C16:1) | 2-Acyl-sn-glycero-3-phosphoethanolamine (n-C16:1) + H2O -> Sn-Glycero-3-phosphoethanolamine + H+ + Hexadecenoate (n-C16:1) | cytosol | - | pldB [KPN_04321] | -
Lysophospholipase L2 (2-acylglycerophosphoethanolamine, n-C18:0) | 2-Acyl-sn-glycero-3-phosphoethanolamine (n-C18:0) + H2O -> Sn-Glycero-3-phosphoethanolamine + H+ + Octadecanoate (n-C18:0) | cytosol | 3.1.1.5 | pldB [KPN_04321] | -
Lysophospholipase L2 (2-acylglycerophosphoethanolamine, n-C18:1) | 2-Acyl-sn-glycero-3-phosphoethanolamine (n-C18:1) + H2O -> Sn-Glycero-3-phosphoethanolamine + H+ + Octadecenoate (n-C18:1) | cytosol | - | pldB [KPN_04321] | -
Lysophospholipase L2 (2-acylglycerophosphoglycerol, n-C12:0) | 2-Acyl-sn-glycero-3-phosphoglycerol (n-C12:0) + H2O -> Dodecanoate (n-C12:0) + Glycerophosphoglycerol + H+ | cytosol | - | pldB [KPN_04321] | -
Lysophospholipase L2 (2-acylglycerophosphoglycerol, n-C14:0) | 2-Acyl-sn-glycero-3-phosphoglycerol (n-C14:0) + H2O -> Glycerophosphoglycerol + H+ + Tetradecanoate (n-C14:0) | cytosol | - | pldB [KPN_04321] | -
Lysophospholipase L2 (2-acylglycerophosphoglycerol, n-C14:1) | 2-Acyl-sn-glycero-3-phosphoglycerol (n-C14:1) + H2O -> Glycerophosphoglycerol + H+ + Tetradecenoate (n-C14:1) | cytosol | - | pldB [KPN_04321] | -
Lysophospholipase L2 (2-acylglycerophosphoglycerol, n-C16:0) | 2-Acyl-sn-glycero-3-phosphoglycerol (n-C16:0) + H2O -> Glycerophosphoglycerol + H+ + Hexadecanoate (n-C16:0) | cytosol | - | pldB [KPN_04321] | -
Lysophospholipase L2 (2-acylglycerophosphoglycerol, n-C16:1) | 2-Acyl-sn-glycero-3-phosphoglycerol (n-C16:1) + H2O -> Glycerophosphoglycerol + H+ + Hexadecenoate (n-C16:1) | cytosol | - | pldB [KPN_04321] | -
Lysophospholipase L2 (2-acylglycerophosphoglycerol, n-C18:0) | 2-Acyl-sn-glycero-3-phosphoglycerol (n-C18:0) + H2O -> Glycerophosphoglycerol + H+ + Octadecanoate (n-C18:0) | cytosol | - | pldB [KPN_04321] | -
Lysophospholipase L2 (2-acylglycerophosphoglycerol, n-C18:1) | 2-Acyl-sn-glycero-3-phosphoglycerol (n-C18:1) + H2O -> Glycerophosphoglycerol + H+ + Octadecenoate (n-C18:1) | cytosol | - | pldB [KPN_04321] | -
Phosphatidate phosphatase (periplasmic, n-C12:0) | H2O + 1,2-didodecanoyl-sn-glycerol 3-phosphate -> 1,2-Diacyl-sn-glycerol (didodecanoyl, n-C12:0) + Phosphate | periplasm | - | pgpB [KPN_01274] | -
Phosphatidate phosphatase (periplasmic, n-C14:0) | H2O + 1,2-ditetradecanoyl-sn-glycerol 3-phosphate -> 1,2-Diacyl-sn-glycerol (ditetradecanoyl, n-C14:0) + Phosphate | periplasm | - | pgpB [KPN_01274] | -
Phosphatidate phosphatase (periplasmic, n-C14:1) | H2O + 1,2-ditetradec-7-enoyl-sn-glycerol 3-phosphate -> 1,2-Diacyl-sn-glycerol (ditetradec-7-enoyl, n-C14:1) + Phosphate | periplasm | - | pgpB [KPN_01274] | -
Phosphatidate phosphatase (periplasmic, n-C16:0) | H2O + 1,2-dihexadecanoyl-sn-glycerol 3-phosphate -> 1,2-Diacyl-sn-glycerol (dihexadecanoyl, n-C16:0) + Phosphate | periplasm | 3.1.3.4 | pgpB [KPN_01274] | -
Phosphatidate phosphatase (periplasmic, n-C16:1) | H2O + 1,2-dihexadec-9-enoyl-sn-glycerol 3-phosphate -> 1,2-Diacyl-sn-glycerol (dihexadec-9-enoyl, n-C16:1) + Phosphate | periplasm | - | pgpB [KPN_01274] | -
Phosphatidate phosphatase (periplasmic, n-C18:0) | H2O + 1,2-dioctadecanoyl-sn-glycerol 3-phosphate -> 1,2-Diacyl-sn-glycerol (dioctadecanoyl, n-C18:0) + Phosphate | periplasm | - | pgpB [KPN_01274] | -
Phosphatidate phosphatase (periplasmic, n-C18:1) | H2O + 1,2-dioctadec-11-enoyl-sn-glycerol 3-phosphate -> 1,2-Diacyl-sn-glycerol (dioctadec-11-enoyl, n-C18:1) + Phosphate | periplasm | - | pgpB [KPN_01274] | -
Phosphatidylglycerol phosphate phosphatase (periplasm, n-C14:0) | H2O + Phosphatidylglycerophosphate (didodecanoyl, n-C12:0) -> Phosphatidylglycerol (didodecanoyl, n-C12:0) + Phosphate | periplasm | 3.1.3.27 | pgpA [KPN_00370] or pgpB [KPN_01274] | -
Cardiolipin synthase (periplasmic, n-C12:0) | 2 Phosphatidylglycerol (didodecanoyl, n-C12:0) <-> Cardiolipin (tetradodecanoyl, n-C12:0) + Glycerol | periplasm | - | ybhO [KPN_00817] or cls [KPN_02190] | -
Cardiolipin synthase (periplasmic, n-C14:0) | 2 Phosphatidylglycerol (ditetradecanoyl, n-C14:0) <-> Cardiolipin (tetratetradecanoyl, n-C14:0) + Glycerol | periplasm | - | ybhO [KPN_00817] or cls [KPN_02190] | -
Cardiolipin synthase (periplasmic, n-C14:1) | 2 Phosphatidylglycerol (ditetradec-7-enoyl, n-C14:1) <-> Cardiolipin (tetratetradec-7-enoyl, n-C14:1) + Glycerol | periplasm | - | ybhO [KPN_00817] or cls [KPN_02190] | -
Cardiolipin synthase (periplasmic, n-C16:0) | 2 Phosphatidylglycerol (dihexadecanoyl, n-C16:0) <-> Cardiolipin (tetrahexadecanoyl, n-C16:0) + Glycerol | periplasm | - | ybhO [KPN_00817] or cls [KPN_02190] | -
Cardiolipin synthase (periplasmic, n-C16:1) | 2 Phosphatidylglycerol (dihexadec-9-enoyl, n-C16:1) <-> Cardiolipin (tetrahexadec-9-enoyl, n-C16:1) + Glycerol | periplasm | - | ybhO [KPN_00817] or cls [KPN_02190] | -
Cardiolipin synthase (periplasmic, n-C18:0) | 2 Phosphatidylglycerol (dioctadecanoyl, n-C18:0) <-> Cardiolipin (tetraoctadecanoyl, n-C18:0) + Glycerol | periplasm | - | ybhO [KPN_00817] or cls [KPN_02190] | -
Cardiolipin synthase (periplasmic, n-C18:1) | 2 Phosphatidylglycerol (dioctadec-11-enoyl, n-C18:1) <-> Cardiolipin (tetraoctadec-11-enoyl, n-C18:1) + Glycerol | periplasm | - | cls [KPN_02190] or ybhO [KPN_00817] | -
Phospholipase A1 (phosphatidylglycerol, n-C12:0) (periplasm) | H2O + Phosphatidylglycerol (didodecanoyl, n-C12:0) -> 2-Acyl-sn-glycero-3-phosphoglycerol (n-C12:0) + Dodecanoate (n-C12:0) + H+ | periplasm | - | pldA [KPN_04316] | -
Phospholipase A2 (phosphatidylglycerol, n-C12:0) (periplasm) | H2O + Phosphatidylglycerol (didodecanoyl, n-C12:0) -> 1-Acyl-sn-glycero-3-phosphoglycerol (n-C12:0) + Dodecanoate (n-C12:0) + H+ | periplasm | - | pldA [KPN_04316] | -
Lysophospholipase L1 (2-acylglycerophosphoglycerol, n-C12:0) (periplasm) | 1-Acyl-sn-glycero-3-phosphoglycerol (n-C12:0) + H2O -> Dodecanoate (n-C12:0) + Glycerophosphoglycerol + H+ | periplasm | - | tesA [KPN_00472] | -
Glycerophosphodiester phosphodiesterase (Glycerophosphoglycerol) | Glycerophosphoglycerol + H2O -> Glycerol 3-phosphate + Glycerol + H+ | periplasm | 3.1.4.46 | glpQ [KPN_02645] | -
Phosphatidylglycerol phosphate phosphatase (periplasm, n-C14:0) | H2O + Phosphatidylglycerophosphate (ditetradecanoyl, n-C14:0) -> Phosphatidylglycerol (ditetradecanoyl, n-C14:0) + Phosphate | periplasm | - | pgpB [KPN_01274] or pgpA [KPN_00370] | -
Phospholipase A1 (phosphatidylglycerol, n-C14:0) (periplasm) | H2O + Phosphatidylglycerol (ditetradecanoyl, n-C14:0) -> 2-Acyl-sn-glycero-3-phosphoglycerol (n-C14:0) + H+ + Tetradecanoate (n-C14:0) | periplasm | - | pldA [KPN_04316] | -
Phospholipase A2 (phosphatidylglycerol, n-C14:0) (periplasm) | H2O + Phosphatidylglycerol (ditetradecanoyl, n-C14:0) -> 1-Acyl-sn-glycero-3-phosphoglycerol (n-C14:0) + H+ + Tetradecanoate (n-C14:0) | periplasm | - | pldA [KPN_04316] | -
Lysophospholipase L1 (2-acylglycerophosphoglycerol, n-C14:0) (periplasm) | 1-Acyl-sn-glycero-3-phosphoglycerol (n-C14:0) + H2O -> Glycerophosphoglycerol + H+ + Tetradecanoate (n-C14:0) | periplasm | - | tesA [KPN_00472] | -
Phosphatidylglycerol phosphate phosphatase (periplasm, n-C14:1) | H2O + Phosphatidylglycerophosphate (ditetradec-7-enoyl, n-C14:1) -> Phosphatidylglycerol (ditetradec-7-enoyl, n-C14:1) + Phosphate | periplasm | - | pgpB [KPN_01274] or pgpA [KPN_00370] | -
Phospholipase A1 (phosphatidylglycerol, n-C14:1) (periplasm) | H2O + Phosphatidylglycerol (ditetradec-7-enoyl, n-C14:1) -> 2-Acyl-sn-glycero-3-phosphoglycerol (n-C14:1) + H+ + Tetradecenoate (n-C14:1) | periplasm | - | pldA [KPN_04316] | -
Phospholipase A2 (phosphatidylglycerol, n-C14:1) (periplasm) | H2O + Phosphatidylglycerol (ditetradec-7-enoyl, n-C14:1) -> 1-Acyl-sn-glycero-3-phosphoglycerol (n-C14:1) + H+ + Tetradecenoate (n-C14:1) | periplasm | - | pldA [KPN_04316] | -
Lysophospholipase L1 (2-acylglycerophosphoglycerol, n-C14:1) (periplasm) | 1-Acyl-sn-glycero-3-phosphoglycerol (n-C14:1) + H2O -> Glycerophosphoglycerol + H+ + Tetradecenoate (n-C14:1) | periplasm | - | tesA [KPN_00472] | -
Phosphatidylglycerol phosphate phosphatase (periplasm, n-C16:0) | H2O + Phosphatidylglycerophosphate (dihexadecanoyl, n-C16:0) -> Phosphatidylglycerol (dihexadecanoyl, n-C16:0) + Phosphate | periplasm | 3.1.3.27 | pgpA [KPN_00370] or pgpB [KPN_01274] | -
Phospholipase A1 (phosphatidylglycerol, n-C16:0) (periplasm) | H2O + Phosphatidylglycerol (dihexadecanoyl, n-C16:0) -> 2-Acyl-sn-glycero-3-phosphoglycerol (n-C16:0) + H+ + Hexadecanoate (n-C16:0) | periplasm | - | pldA [KPN_04316] | -
Phospholipase A2 (phosphatidylglycerol, n-C16:0) (periplasm) | H2O + Phosphatidylglycerol (dihexadecanoyl, n-C16:0) -> 1-Acyl-sn-glycero-3-phosphoglycerol (n-C16:0) + H+ + Hexadecanoate (n-C16:0) | periplasm | - | pldA [KPN_04316] | -
Lysophospholipase L1 (2-acylglycerophosphoglycerol, n-C16:0) (periplasm) | 1-Acyl-sn-glycero-3-phosphoglycerol (n-C16:0) + H2O -> Glycerophosphoglycerol + H+ + Hexadecanoate (n-C16:0) | periplasm | - | tesA [KPN_00472] | -
Phosphatidylglycerol phosphate phosphatase (periplasm, n-C16:1) | H2O + Phosphatidylglycerophosphate (dihexadec-9-enoyl, n-C16:1) -> Phosphatidylglycerol (dihexadec-9-enoyl, n-C16:1) + Phosphate | periplasm | 3.1.3.27 | pgpB [KPN_01274] or pgpA [KPN_00370] | -
Phospholipase A1 (phosphatidylglycerol, n-C16:1) (periplasm) | H2O + Phosphatidylglycerol (dihexadec-9-enoyl, n-C16:1) -> 2-Acyl-sn-glycero-3-phosphoglycerol (n-C16:1) + H+ + Hexadecenoate (n-C16:1) | periplasm | - | pldA [KPN_04316] | -
Phospholipase A2 (phosphatidylglycerol, n-C16:1) (periplasm) | H2O + Phosphatidylglycerol (dihexadec-9-enoyl, n-C16:1) -> 1-Acyl-sn-glycero-3-phosphoglycerol (n-C16:1) + H+ + Hexadecenoate (n-C16:1) | periplasm | - | pldA [KPN_04316] | -
Lysophospholipase L1 (2-acylglycerophosphoglycerol, n-C16:1) (periplasm) | 1-Acyl-sn-glycero-3-phosphoglycerol (n-C16:1) + H2O -> Glycerophosphoglycerol + H+ + Hexadecenoate (n-C16:1) | periplasm | - | tesA [KPN_00472] | -
Phosphatidylglycerol phosphate phosphatase (periplasm, n-C18:0) | H2O + Phosphatidylglycerophosphate (dioctadecanoyl, n-C18:0) -> Phosphatidylglycerol (dioctadecanoyl, n-C18:0) + Phosphate | periplasm | 3.1.3.27 | pgpA [KPN_00370] or pgpB [KPN_01274] | -
Phospholipase A1 (phosphatidylglycerol, n-C18:0) (periplasm) | H2O + Phosphatidylglycerol (dioctadecanoyl, n-C18:0) -> 2-Acyl-sn-glycero-3-phosphoglycerol (n-C18:0) + H+ + Octadecanoate (n-C18:0) | periplasm | - | pldA [KPN_04316] | -
Phospholipase A2 (phosphatidylglycerol, n-C18:0) (periplasm) | H2O + Phosphatidylglycerol (dioctadecanoyl, n-C18:0) -> 1-Acyl-sn-glycero-3-phosphoglycerol (n-C18:0) + H+ + Octadecanoate (n-C18:0) | periplasm | - | pldA [KPN_04316] | -
Lysophospholipase L1 (2-acylglycerophosphoglycerol, n-C18:0) (periplasm) | 1-Acyl-sn-glycero-3-phosphoglycerol (n-C18:0) + H2O -> Glycerophosphoglycerol + H+ + Octadecanoate (n-C18:0) | periplasm | - | tesA [KPN_00472] | -
Phosphatidylglycerol phosphate phosphatase (periplasm, n-C18:1) | H2O + Phosphatidylglycerophosphate (dioctadec-11-enoyl, n-C18:1) -> Phosphatidylglycerol (dioctadec-11-enoyl, n-C18:1) + Phosphate | periplasm | 3.1.3.27 | pgpA [KPN_00370] or pgpB [KPN_01274] | -
Phospholipase A1 (phosphatidylglycerol, n-C18:1) (periplasm) | H2O + Phosphatidylglycerol (dioctadec-11-enoyl, n-C18:1) -> 2-Acyl-sn-glycero-3-phosphoglycerol (n-C18:1) + H+ + Octadecenoate (n-C18:1) | periplasm | - | pldA [KPN_04316] | -
Phospholipase A2 (phosphatidylglycerol, n-C18:1) (periplasm) | H2O + Phosphatidylglycerol (dioctadec-11-enoyl, n-C18:1) -> 1-Acyl-sn-glycero-3-phosphoglycerol (n-C18:1) + H+ + Octadecenoate (n-C18:1) | periplasm | - | pldA [KPN_04316] | -
Lysophospholipase L1 (2-acylglycerophosphoglycerol, n-C18:1) (periplasm) | 1-Acyl-sn-glycero-3-phosphoglycerol (n-C18:1) + H2O -> Glycerophosphoglycerol + H+ + Octadecenoate (n-C18:1) | periplasm | - | tesA [KPN_00472] | -
Phospholipase A1 (phosphatidate, n-C12:0) (periplasm) | H2O + 1,2-didodecanoyl-sn-glycerol 3-phosphate -> 2-dodecanoyl-sn-glycerol 3-phosphate + Dodecanoate (n-C12:0) | periplasm | 3.1.1.32 | pldA [KPN_04316] | -
Phospholipase A1 (phosphatidate, n-C14:0) (periplasm) | H2O + 1,2-ditetradecanoyl-sn-glycerol 3-phosphate -> 2-tetradecanoyl-sn-glycerol 3-phosphate + Tetradecanoate (n-C14:0) | periplasm | 3.1.1.32 | pldA [KPN_04316] | -
Phospholipase A1 (phosphatidate, n-C14:1) (periplasm) | H2O + 1,2-ditetradec-7-enoyl-sn-glycerol 3-phosphate -> 2-tetradec-7-enoyl-sn-glycerol 3-phosphate + Tetradecenoate (n-C14:1) | periplasm | 3.1.1.32 | pldA [KPN_04316] | -
Phospholipase A1 (phosphatidate, n-C16:0) (periplasm) | H2O + 1,2-dihexadecanoyl-sn-glycerol 3-phosphate -> 2-hexadecanoyl-sn-glycerol 3-phosphate + Hexadecanoate (n-C16:0) | periplasm | 3.1.1.32 | pldA [KPN_04316] | -
Phospholipase A1 (phosphatidate, n-C16:1) (periplasm) | H2O + 1,2-dihexadec-9-enoyl-sn-glycerol 3-phosphate -> 2-hexadec-9-enoyl-sn-glycerol 3-phosphate + Hexadecenoate (n-C16:1) | periplasm | - | pldA [KPN_04316] | -
Phospholipase A1 (phosphatidate, n-C18:0) (periplasm) | H2O + 1,2-dioctadecanoyl-sn-glycerol 3-phosphate -> 2-octadecanoyl-sn-glycerol 3-phosphate + Octadecanoate (n-C18:0) | periplasm | 3.1.1.32 | pldA [KPN_04316] | -
Phospholipase A1 (phosphatidate, n-C18:1) (periplasm) | H2O + 1,2-dioctadec-11-enoyl-sn-glycerol 3-phosphate -> 2-octadec-11-enoyl-sn-glycerol 3-phosphate + Octadecenoate (n-C18:1) | periplasm | - | pldA [KPN_04316] | -
Phospholipase A1 (phosphatidylethanolamine, n-C12:0) (periplasm) | H2O + Phosphatidylethanolamine (didodecanoyl, n-C12:0) -> 2-Acyl-sn-glycero-3-phosphoethanolamine (n-C12:0) + Dodecanoate (n-C12:0) + H+ | periplasm | - | pldA [KPN_04316] | -
Phospholipase A1 (phosphatidylethanolamine, n-C14:0) (periplasm) | H2O + Phosphatidylethanolamine (ditetradecanoyl, n-C14:0) -> 2-Acyl-sn-glycero-3-phosphoethanolamine (n-C14:0) + H+ + Tetradecanoate (n-C14:0) | periplasm | - | pldA [KPN_04316] | -
Phospholipase A1 (phosphatidylethanolamine, n-C14:1) (periplasm) | H2O + Phosphatidylethanolamine (ditetradec-7-enoyl, n-C14:1) -> 2-Acyl-sn-glycero-3-phosphoethanolamine (n-C14:1) + H+ + Tetradecenoate (n-C14:1) | periplasm | - | pldA [KPN_04316] | -
Phospholipase A1 (phosphatidylethanolamine, n-C16:0) (periplasm) | H2O + Phosphatidylethanolamine (dihexadecanoyl, n-C16:0) -> 2-Acyl-sn-glycero-3-phosphoethanolamine (n-C16:0) + H+ + Hexadecanoate (n-C16:0) | periplasm | 3.1.1.32 | pldA [KPN_04316] | -
Phospholipase A1 (phosphatidylethanolamine, n-C16:1) (periplasm) | H2O + Phosphatidylethanolamine (dihexadec-9enoyl, n-C16:1) -> 2-Acyl-sn-glycero-3-phosphoethanolamine (n-C16:1) + H+ + Hexadecenoate (n-C16:1) | periplasm | - | pldA [KPN_04316] | -
Phospholipase A1 (phosphatidylethanolamine, n-C18:0) (periplasm) | H2O + Phosphatidylethanolamine (dioctadecanoyl, n-C18:0) -> 2-Acyl-sn-glycero-3-phosphoethanolamine (n-C18:0) + H+ + Octadecanoate (n-C18:0) | periplasm | 3.1.1.32 | pldA [KPN_04316] | -
Phospholipase A1 (phosphatidylethanolamine, n-C18:1) (periplasm) | H2O + Phosphatidylethanolamine (dioctadec-11-enoyl, n-C18:1) -> 2-Acyl-sn-glycero-3-phosphoethanolamine (n-C18:1) + H+ + Octadecenoate (n-C18:1) | periplasm | - | pldA [KPN_04316] | -
Phospholipase A2 (phosphatidate, n-C12:0) (periplasm) | H2O + 1,2-didodecanoyl-sn-glycerol 3-phosphate -> 1-dodecanoyl-sn-glycerol 3-phosphate + Dodecanoate (n-C12:0) + H+ | periplasm | 3.1.1.4 | pldA [KPN_04316] | -
Lysophospholipase L1 (2-acylglycerophosphotidate, n-C12:0) (periplasm) | 1-dodecanoyl-sn-glycerol 3-phosphate + H2O -> Dodecanoate (n-C12:0) + Glycerol 3-phosphate + H+ | periplasm | 3.1.1.5 | tesA [KPN_00472] | -
Phospholipase A2 (phosphatidate, n-C14:0) (periplasm) | H2O + 1,2-ditetradecanoyl-sn-glycerol 3-phosphate -> 1-tetradecanoyl-sn-glycerol 3-phosphate + H+ + Tetradecanoate (n-C14:0) | periplasm | 3.1.1.4 | pldA [KPN_04316] | -
Lysophospholipase L1 (2-acylglycerophosphotidate, n-C14:0) (periplasm) | 1-tetradecanoyl-sn-glycerol 3-phosphate + H2O -> Glycerol 3-phosphate + H+ + Tetradecanoate (n-C14:0) | periplasm | 3.1.1.5 | tesA [KPN_00472] | -
Phospholipase A2 (phosphatidate, n-C14:1) (periplasm) | H2O + 1,2-ditetradec-7-enoyl-sn-glycerol 3-phosphate -> 1-tetradec-7-enoyl-sn-glycerol 3-phosphate + H+ + Tetradecenoate (n-C14:1) | periplasm | 3.1.1.4 | pldA [KPN_04316] | -
Lysophospholipase L1 (2-acylglycerophosphotidate, n-C14:1) (periplasm) | 1-tetradec-7-enoyl-sn-glycerol 3-phosphate + H2O -> Glycerol 3-phosphate + H+ + Tetradecenoate (n-C14:1) | periplasm | 3.1.1.5 | tesA [KPN_00472] | -
Phospholipase A2 (phosphatidate, n-C16:0) (periplasm) | H2O + 1,2-dihexadecanoyl-sn-glycerol 3-phosphate -> 1-hexadecanoyl-sn-glycerol 3-phosphate + H+ + Hexadecanoate (n-C16:0) | periplasm | 3.1.1.4 | pldA [KPN_04316] | -
Lysophospholipase L1 (2-acylglycerophosphotidate, n-C16:0) (periplasm) | 1-hexadecanoyl-sn-glycerol 3-phosphate + H2O -> Glycerol 3-phosphate + H+ + Hexadecanoate (n-C16:0) | periplasm | 3.1.1.5 | tesA [KPN_00472] | -
Phospholipase A2 (phosphatidate, n-C18:0) (periplasm) | H2O + 1,2-dioctadecanoyl-sn-glycerol 3-phosphate -> 1-octadecanoyl-sn-glycerol 3-phosphate + H+ + Octadecanoate (n-C18:0) | periplasm | 3.1.1.4 | pldA [KPN_04316] | -
Lysophospholipase L1 (2-acylglycerophosphotidate, n-C18:0) (periplasm) | 1-octadecanoyl-sn-glycerol 3-phosphate + H2O -> Glycerol 3-phosphate + H+ + Octadecanoate (n-C18:0) | periplasm | 3.1.1.5 | tesA [KPN_00472] | -
Phospholipase A2 (phosphatidate, n-C18:1) (periplasm) | H2O + 1,2-dioctadec-11-enoyl-sn-glycerol 3-phosphate -> 1-octadec-11-enoyl-sn-glycerol 3-phosphate + H+ + Octadecenoate (n-C18:1) | periplasm | - | pldA [KPN_04316] | -
Lysophospholipase L1 (2-acylglycerophosphotidate, n-C18:1) (periplasm) | 1-octadec-11-enoyl-sn-glycerol 3-phosphate + H2O -> Glycerol 3-phosphate + H+ + Octadecenoate (n-C18:1) | periplasm | - | tesA [KPN_00472] | -
Phospholipase A2 (phosphatidylethanolamine, n-C12:0) (periplasm) | H2O + Phosphatidylethanolamine (didodecanoyl, n-C12:0) -> 1-Acyl-sn-glycero-3-phosphoethanolamine (n-C12:0) + Dodecanoate (n-C12:0) + H+ | periplasm | - | pldA [KPN_04316] | -
Lysophospholipase L1 (2-acylglycerophosphoethanolamine, n-C12:0) (periplasm) | 1-Acyl-sn-glycero-3-phosphoethanolamine (n-C12:0) + H2O -> Dodecanoate (n-C12:0) + Sn-Glycero-3-phosphoethanolamine + H+ | periplasm | - | tesA [KPN_00472] | -
Glycerophosphodiester phosphodiesterase (Glycerophosphoethanolamine) | Sn-Glycero-3-phosphoethanolamine + H2O -> Ethanolamine + Glycerol 3-phosphate + H+ | periplasm | 3.1.4.2, 3.1.4.46 | glpQ [KPN_02645] | -
Phospholipase A2 (phosphatidylethanolamine, n-C14:0) (periplasm) | H2O + Phosphatidylethanolamine (ditetradecanoyl, n-C14:0) -> 1-Acyl-sn-glycero-3-phosphoethanolamine (n-C14:0) + H+ + Tetradecanoate (n-C14:0) | periplasm | - | pldA [KPN_04316] | -
Lysophospholipase L1 (2-acylglycerophosphoethanolamine, n-C14:0) (periplasm) | 1-Acyl-sn-glycero-3-phosphoethanolamine (n-C14:0) + H2O -> Sn-Glycero-3-phosphoethanolamine + H+ + Tetradecanoate (n-C14:0) | periplasm | - | tesA [KPN_00472] | -
Phospholipase A2 (phosphatidylethanolamine, n-C14:1) (periplasm) | H2O + Phosphatidylethanolamine (ditetradec-7-enoyl, n-C14:1) -> 1-Acyl-sn-glycero-3-phosphoethanolamine (n-C14:1) + H+ + Tetradecenoate (n-C14:1) | periplasm | - | pldA [KPN_04316] | -
Lysophospholipase L1 (2-acylglycerophosphoethanolamine, n-C14:1) (periplasm) | 1-Acyl-sn-glycero-3-phosphoethanolamine (n-C14:1) + H2O -> Sn-Glycero-3-phosphoethanolamine + H+ + Tetradecenoate (n-C14:1) | periplasm | - | tesA [KPN_00472] | -
Phospholipase A2 (phosphatidylethanolamine, n-C16:0) (periplasm) | H2O + Phosphatidylethanolamine (dihexadecanoyl, n-C16:0) -> 1-Acyl-sn-glycero-3-phosphoethanolamine (n-C16:0) + H+ + Hexadecanoate (n-C16:0) | periplasm | - | pldA [KPN_04316] | -
Lysophospholipase L1 (2-acylglycerophosphoethanolamine, n-C16:0) (periplasm) | 1-Acyl-sn-glycero-3-phosphoethanolamine (n-C16:0) + H2O -> Sn-Glycero-3-phosphoethanolamine + H+ + Hexadecanoate (n-C16:0) | periplasm | - | tesA [KPN_00472] | -
Phospholipase A2 (phosphatidylethanolamine, n-C16:1) (periplasm) | H2O + Phosphatidylethanolamine (dihexadec-9enoyl, n-C16:1) -> 1-Acyl-sn-glycero-3-phosphoethanolamine (n-C16:1) + H+ + Hexadecenoate (n-C16:1) | periplasm | - | pldA [KPN_04316] | -
Lysophospholipase L1 (2-acylglycerophosphoethanolamine, n-C16:1) (periplasm) | 1-Acyl-sn-glycero-3-phosphoethanolamine (n-C16:1) + H2O -> Sn-Glycero-3-phosphoethanolamine + H+ + Hexadecenoate (n-C16:1) | periplasm | - | tesA [KPN_00472] | -
Phospholipase A2 (phosphatidylethanolamine, n-C18:0) (periplasm) | H2O + Phosphatidylethanolamine (dioctadecanoyl, n-C18:0) -> 1-Acyl-sn-glycero-3-phosphoethanolamine (n-C18:0) + H+ + Octadecanoate (n-C18:0) | periplasm | - | pldA [KPN_04316] | -
Lysophospholipase L1 (2-acylglycerophosphoethanolamine, n-C18:0) (periplasm) | 1-Acyl-sn-glycero-3-phosphoethanolamine (n-C18:0) + H2O -> Sn-Glycero-3-phosphoethanolamine + H+ + Octadecanoate (n-C18:0) | periplasm | - | tesA [KPN_00472] | -
Phospholipase A2 (phosphatidylethanolamine, n-C18:1) (periplasm) | H2O + Phosphatidylethanolamine (dioctadec-11-enoyl, n-C18:1) -> 1-Acyl-sn-glycero-3-phosphoethanolamine (n-C18:1) + H+ + Octadecenoate (n-C18:1) | periplasm | - | pldA [KPN_04316] | -
Lysophospholipase L1 (2-acylglycerophosphoethanolamine, n-C18:1) (periplasm) | 1-Acyl-sn-glycero-3-phosphoethanolamine (n-C18:1) + H2O -> Sn-Glycero-3-phosphoethanolamine + H+ + Octadecenoate (n-C18:1) | periplasm | - | tesA [KPN_00472] | -

Subsystem: Glycerophospholipid Metabolism